One subsystem of GCA_000012845.1 (dienerlab/2026_strain_course), a genome-scale metabolic model of an organism or community that the file does not name: 10 reactions and 2 genes.

reaction | equation | compartment | EC | gene rule | PMID
(2E,6E)-farnesyl-diphosphate:isopentenyl-diphosphate cistransferase (adding 8 isopentenyl units) | 7 Isopentenyldiphosphate + trans,trans,cis-Geranylgeranyl diphosphate -> 7 H+ + 7 PPi + Bactoprenyl diphosphate | cytosol | 2.5.1.31 | CP000140_1_3735 | -
Undecaprenyl-diphosphate phosphohydrolase | H2O + Bactoprenyl diphosphate -> 2 H+ + Phosphate + Undecaprenylphosphate | cytosol | 3.6.1.27 | CP000140_1_2439 | -
Undecaprenyl diphosphate synthase | 8 Isopentenyldiphosphate + Farnesyldiphosphate -> 8 H+ + 8 PPi + Bactoprenyl diphosphate | cytosol | 2.5.1.31 | CP000140_1_3735 | -
trans,trans,cis-geranylgeranyl-diphosphate:isopentenyl-diphosphate | H+ + Isopentenyldiphosphate + trans,trans,cis-Geranylgeranyl diphosphate -> PPi + ditrans,dicis-Pentaprenyl diphosphate | cytosol | 2.5.1.31 | CP000140_1_3735 | -
ditrans,dicis-pentaprenyl-diphosphate:isopentenyl-diphosphate | Isopentenyldiphosphate + ditrans,dicis-Pentaprenyl diphosphate -> H+ + PPi + ditrans,tricis-Hexaprenyl diphosphate | cytosol | 2.5.1.31 | CP000140_1_3735 | -
ditrans,tricis-hexaprenyl-diphosphate:isopentenyl-diphosphate | Isopentenyldiphosphate + ditrans,tricis-Hexaprenyl diphosphate -> H+ + PPi + ditrans,tetracis-Heptaprenyl diphosphate | cytosol | 2.5.1.31 | CP000140_1_3735 | -
ditrans,tetracis-heptaprenyl-diphosphate:isopentenyl-diphosphate | Isopentenyldiphosphate + ditrans,tetracis-Heptaprenyl diphosphate -> H+ + PPi + ditrans,pentacis-Octaprenyl diphosphate | cytosol | 2.5.1.31 | CP000140_1_3735 | -
ditrans,pentacis-octaprenyl-diphosphate:isopentenyl-diphosphate | Isopentenyldiphosphate + ditrans,pentacis-Octaprenyl diphosphate -> H+ + PPi + ditrans,hexacis-Nonaprenyl diphosphate | cytosol | 2.5.1.31 | CP000140_1_3735 | -
ditrans,hexacis-nonaprenyl-diphosphate:isopentenyl-diphosphate | Isopentenyldiphosphate + ditrans,hexacis-Nonaprenyl diphosphate -> 3 H+ + PPi + all trans Decaprenyl diphosphate | cytosol | 2.5.1.31 | CP000140_1_3735 | -
Di-trans-poly-cis-decaprenylcistransferase | Isopentenyldiphosphate + all trans Decaprenyl diphosphate -> H+ + PPi + Bactoprenyl diphosphate | cytosol | 2.5.1.31 | CP000140_1_3735 | -

Subsystem: di-trans,poly-cis-undecaprenyl phosphate biosynthesis